A KEGG organism pathway
Organism: Methylorubrum extorquens CM4 (Prokaryotes > Bacteria > Alphaproteobacteria > Methylorubrum)
Genes are placed on KEGG's reference pathway by orthology. The organism may not use every step.

[Reactions]
* L-Tyrosine <=> 3-(4-Hydroxyphenyl)pyruvate. L-Tyrosine + 2-Oxoglutarate <=> 3-(4-Hydroxyphenyl)pyruvate + L-Glutamate (R00734, EC 2.6.1.1, 2.6.1.9). Catalysed by aspartate aminotransferase: Mchl_2344; histidinol-phosphate aminotransferase: Mchl_1874.
* Prephenate => 3-(4-Hydroxyphenyl)pyruvate. Prephenate + NAD+ <=> 3-(4-Hydroxyphenyl)pyruvate + CO2 + NADH + H+ (R01728, EC 1.3.1.12). Catalysed by cyclohexadieny/prephenate dehydrogenase: Mchl_1873.

The pathway described above: Novobiocin biosynthesis - Methylorubrum extorquens CM4
KEGG pathway mch00401
Class: Metabolism > Biosynthesis of other secondary metabolites
